A KEGG organism pathway
Organism: Gordonia sp. PS3 (Prokaryotes > Bacteria > Actinomycetota > Gordonia)
The steps and any description are KEGG's general ones. This genome's genes are matched to them by orthology.
Only part of this genome's gene assignments is listed here.

[Reactions]
* OPC8-CoA => trans-2-Enoyl-OPC8-CoA. OPC8-CoA + FAD <=> trans-2-Enoyl-OPC8-CoA + FADH2 (R07888, EC 1.3.3.6). Catalysed by acyl-CoA oxidase: ACE11G_09500.
* 3-Oxo-OPC8-CoA => OPC6-CoA. OPC6-CoA + Acetyl-CoA <=> CoA + 3-Oxo-OPC8-CoA (R07891, EC 2.3.1.16). Catalysed by acetyl-CoA acyltransferase: ACE11G_02645, ACE11G_11040, ACE11G_15615.
* OPC6-CoA => trans-2-Enoyl-OPC6-CoA. OPC6-CoA + FAD <=> trans-2-Enoyl-OPC6-CoA + FADH2 (R07892, EC 1.3.3.6). Catalysed by acyl-CoA oxidase: ACE11G_09500.
* 3-Oxo-OPC6-CoA => OPC4-CoA. OPC4-CoA + Acetyl-CoA <=> CoA + 3-Oxo-OPC6-CoA (R07895, EC 2.3.1.16). Catalysed by acetyl-CoA acyltransferase: ACE11G_02645, ACE11G_11040, ACE11G_15615.
* OPC4-CoA => trans-2-Enoyl-OPC4-CoA. OPC4-CoA + FAD <=> trans-2-Enoyl-OPC4-CoA + FADH2 (R07896, EC 1.3.3.6). Catalysed by acyl-CoA oxidase: ACE11G_09500.
* 3-Oxo-OPC4-CoA => (+)-7-Isojasmonic acid CoA. (+)-7-Isojasmonic acid CoA + Acetyl-CoA <=> CoA + 3-Oxo-OPC4-CoA (R07899, EC 2.3.1.16). Catalysed by acetyl-CoA acyltransferase: ACE11G_02645, ACE11G_11040, ACE11G_15615.

This pathway is alpha-Linolenic acid metabolism - Gordonia sp. PS3.
KEGG pathway gop00592
Class: Metabolism > Lipid metabolism
